One subsystem of E. coli iJR904 (bioasp/meneco-pp), a genome-scale metabolic model of an organism or community that the file does not name: 260 reactions (part 1 of 2).
The model file names no subsystems; reactions are grouped by the subsystem or pathway that their identifiers have in BiGG, VMH, KEGG or MetaCyc, so a group may be only a fragment of its pathway.

reaction | equation | compartment | EC | gene rule | PMID
1,2 diacylglycerol transport via flipping (periplasm to cytoplasm, n-C12:0) | 1,2-Diacyl-sn-glycerol (didodecanoyl, n-C12:0) [periplasm] → 1,2-Diacyl-sn-glycerol (didodecanoyl, n-C12:0) [cytosol] | several | - | - | -
1,2 diacylglycerol transport via flipping (periplasm to cytoplasm, n-C14:1) | 1,2-Diacyl-sn-glycerol (ditetradec-7-enoyl, n-C14:1) [periplasm] → 1,2-Diacyl-sn-glycerol (ditetradec-7-enoyl, n-C14:1) [cytosol] | several | - | - | -
1,2 diacylglycerol transport via flipping (periplasm to cytoplasm, n-C16:0) | 1,2-Diacyl-sn-glycerol (dihexadecanoyl, n-C16:0) [periplasm] → 1,2-Diacyl-sn-glycerol (dihexadecanoyl, n-C16:0) [cytosol] | several | - | - | -
1,2 diacylglycerol transport via flipping (periplasm to cytoplasm, n-C16:1) | 1,2-Diacyl-sn-glycerol (dihexadec-9-enoyl, n-C16:1) [periplasm] → 1,2-Diacyl-sn-glycerol (dihexadec-9-enoyl, n-C16:1) [cytosol] | several | - | - | -
1,2 diacylglycerol transport via flipping (periplasm to cytoplasm, n-C18:0) | 1,2-Diacyl-sn-glycerol (dioctadecanoyl, n-C18:0) [periplasm] → 1,2-Diacyl-sn-glycerol (dioctadecanoyl, n-C18:0) [cytosol] | several | - | - | -
1,2 diacylglycerol transport via flipping (periplasm to cytoplasm, n-C18:1) | 1,2-Diacyl-sn-glycerol (dioctadec-11-enoyl, n-C18:1) [periplasm] → 1,2-Diacyl-sn-glycerol (dioctadec-11-enoyl, n-C18:1) [cytosol] | several | - | - | -
(R)-Propane-1,2-diol facilitated transport (periplasm) | (R)-Propane-1,2-diol [periplasm] ⇌ (R)-Propane-1,2-diol [cytosol] | several | - | - | -
(S)-Propane-1,2-diol facilitated transport (periplasm) | (S)-Propane-1,2-diol [periplasm] ⇌ (S)-Propane-1,2-diol [cytosol] | several | - | - | -
2,3-diaminopropionate transport in via proton symport | 2,3-diaminopropionate [periplasm] + H+ [periplasm] → H+ [cytosol] + 2,3-diaminopropionate [cytosol] | several | - | - | -
2-Acyl-sn-glycero-3-phosphatidate (n-C12:0) transporter via facilitated diffusion (periplasm) | 2-dodecanoyl-sn-glycerol 3-phosphate [periplasm] → 2-dodecanoyl-sn-glycerol 3-phosphate [cytosol] | several | - | - | -
2-Acyl-sn-glycero-3-phosphatidate (n-C14:0) transporter via facilitated diffusion (periplasm) | 2-tetradecanoyl-sn-glycerol 3-phosphate [periplasm] → 2-tetradecanoyl-sn-glycerol 3-phosphate [cytosol] | several | - | - | -
2-Acyl-sn-glycero-3-phosphatidate (n-C14:1) transporter via facilitated diffusion (periplasm) | 2-tetradec-7-enoyl-sn-glycerol 3-phosphate [periplasm] → 2-tetradec-7-enoyl-sn-glycerol 3-phosphate [cytosol] | several | - | - | -
2-Acyl-sn-glycero-3-phosphatidate (n-C16:0) transporter via facilitated diffusion (periplasm) | 2-hexadecanoyl-sn-glycerol 3-phosphate [periplasm] → 2-hexadecanoyl-sn-glycerol 3-phosphate [cytosol] | several | - | - | -
2-Acyl-sn-glycero-3-phosphatidate (n-C16:1) transporter via facilitated diffusion (periplasm) | 2-hexadec-9-enoyl-sn-glycerol 3-phosphate [periplasm] → 2-hexadec-9-enoyl-sn-glycerol 3-phosphate [cytosol] | several | - | - | -
2-Acyl-sn-glycero-3-phosphatidate (n-C18:0) transporter via facilitated diffusion (periplasm) | 2-octadecanoyl-sn-glycerol 3-phosphate [periplasm] → 2-octadecanoyl-sn-glycerol 3-phosphate [cytosol] | several | - | - | -
2-Acyl-sn-glycero-3-phosphatidate (n-C18:1) transporter via facilitated diffusion (periplasm) | 2-octadec-11-enoyl-sn-glycerol 3-phosphate [periplasm] → 2-octadec-11-enoyl-sn-glycerol 3-phosphate [cytosol] | several | - | - | -
2-Acyl-sn-glycero-3-phosphoethanolamine (n-C12:0) transporter via facilitated diffusion (periplasm) | 2-Acyl-sn-glycero-3-phosphoethanolamine (n-C12:0) [periplasm] → 2-Acyl-sn-glycero-3-phosphoethanolamine (n-C12:0) [cytosol] | several | - | - | -
2-Acyl-sn-glycero-3-phosphoethanolamine (n-C14:0) transporter via facilitated diffusion (periplasm) | 2-Acyl-sn-glycero-3-phosphoethanolamine (n-C14:0) [periplasm] → 2-Acyl-sn-glycero-3-phosphoethanolamine (n-C14:0) [cytosol] | several | - | - | -
2-Acyl-sn-glycero-3-phosphoethanolamine (n-C14:1) transporter via facilitated diffusion (periplasm) | 2-Acyl-sn-glycero-3-phosphoethanolamine (n-C14:1) [periplasm] → 2-Acyl-sn-glycero-3-phosphoethanolamine (n-C14:1) [cytosol] | several | - | - | -
2-Acyl-sn-glycero-3-phosphoethanolamine (n-C16:1) transporter via facilitated diffusion (periplasm) | 2-Acyl-sn-glycero-3-phosphoethanolamine (n-C16:1) [periplasm] → 2-Acyl-sn-glycero-3-phosphoethanolamine (n-C16:1) [cytosol] | several | - | - | -
2-Acyl-sn-glycero-3-phosphoethanolamine (n-C18:1) transporter via facilitated diffusion (periplasm) | 2-Acyl-sn-glycero-3-phosphoethanolamine (n-C18:1) [periplasm] → 2-Acyl-sn-glycero-3-phosphoethanolamine (n-C18:1) [cytosol] | several | - | - | -
2-Acyl-sn-glycero-3-phosphoglycerol (n-C14:0) transporter via facilitated diffusion (periplasm) | 2-Acyl-sn-glycero-3-phosphoglycerol (n-C14:0) [periplasm] → 2-Acyl-sn-glycero-3-phosphoglycerol (n-C14:0) [cytosol] | several | - | - | -
2-Acyl-sn-glycero-3-phosphoglycerol (n-C16:0) transporter via facilitated diffusion (periplasm) | 2-Acyl-sn-glycero-3-phosphoglycerol (n-C16:0) [periplasm] → 2-Acyl-sn-glycero-3-phosphoglycerol (n-C16:0) [cytosol] | several | - | - | -
2-Acyl-sn-glycero-3-phosphoglycerol (n-C16:1) transporter via facilitated diffusion (periplasm) | 2-Acyl-sn-glycero-3-phosphoglycerol (n-C16:1) [periplasm] → 2-Acyl-sn-glycero-3-phosphoglycerol (n-C16:1) [cytosol] | several | - | - | -
2-Acyl-sn-glycero-3-phosphoglycerol (n-C18:0) transporter via facilitated diffusion (periplasm) | 2-Acyl-sn-glycero-3-phosphoglycerol (n-C18:0) [periplasm] → 2-Acyl-sn-glycero-3-phosphoglycerol (n-C18:0) [cytosol] | several | - | - | -
2-Acyl-sn-glycero-3-phosphoglycerol (n-C18:1) transporter via facilitated diffusion (periplasm) | 2-Acyl-sn-glycero-3-phosphoglycerol (n-C18:1) [periplasm] → 2-Acyl-sn-glycero-3-phosphoglycerol (n-C18:1) [cytosol] | several | - | - | -
3-hydroxypropionate transport via proton symport (periplasm) | 3-Hydroxypropanoate [cytosol] + H+ [cytosol] → 3-Hydroxypropanoate [periplasm] + H+ [periplasm] | several | - | - | -
5-Methylthio-D-ribose transport via proton symport (periplasm) | 5-Methylthio-D-ribose [cytosol] + H+ [cytosol] → 5-Methylthio-D-ribose [periplasm] + H+ [periplasm] | several | - | - | -
Acetoacetate transport via proton symport  (periplasm) | Acetoacetate [periplasm] + H+ [periplasm] ⇌ H+ [cytosol] + Acetoacetate [cytosol] | several | - | - | -
Acetaldehyde reversible transport (periplasm) | Acetaldehyde [periplasm] ⇌ Acetaldehyde [cytosol] | several | - | - | -
N-Acetyl-D-glucosamine transport via PEP:Pyr PTS  (periplasm) | Phosphoenolpyruvate [cytosol] + N-Acetyl-D-glucosamine [periplasm] → Pyruvate [cytosol] + N-Acetyl-D-glucosamine 6-phosphate [cytosol] | several | - | - | -
Pyruvate reversible transport via proton symport (periplasm) | H+ [periplasm] + Pyruvate [periplasm] ⇌ Pyruvate [cytosol] + H+ [cytosol] | several | - | - | -
N-acetyl-D-mannosamine transport via PTS  (periplasm) | Phosphoenolpyruvate [cytosol] + N-Acetyl-D-mannosamine [periplasm] → Pyruvate [cytosol] + N-Acetyl-D-mannosamine 6-phosphate [cytosol] | several | - | - | -
N-acetylmuramate transport via PEP:Pyr PTS (periplasm) | Phosphoenolpyruvate [cytosol] + N-Acetylmuramate [periplasm] → Pyruvate [cytosol] + N-acetylmuramate 6-phosphate [cytosol] | several | - | - | -
O-Acetyl-L-serine export via facilitated transport | O-Acetyl-L-serine [cytosol] → O-Acetyl-L-serine [periplasm] | several | - | - | -
Acetate reversible transport via proton symport (periplasm) | Acetate [periplasm] + H+ [periplasm] ⇌ Acetate [cytosol] + H+ [cytosol] | several | - | - | -
Na+/Acetate symport (periplasm) | Acetate [periplasm] + Sodium [periplasm] → Acetate [cytosol] + Sodium [cytosol] | several | - | - | -
Adenine transport via proton symport (reversible) (periplasm) | Adenine [periplasm] + H+ [periplasm] ⇌ H+ [cytosol] + Adenine [cytosol] | several | - | - | -
D-alanyl-D-alanine (DalaDala) transport via ABC system (periplasm) | ATP C10H12N5O13P3 [cytosol] + H2O [cytosol] + D-Alanyl-D-alanine [periplasm] → ADP C10H12N5O10P2 [cytosol] + H+ [cytosol] + D-Alanyl-D-alanine [cytosol] + Phosphate [cytosol] | several | - | - | -
L-alanine transport in via sodium symport (periplasm) | ala-L [periplasm] + Sodium [periplasm] → ala-L [cytosol] + Sodium [cytosol] | several | - | - | -
Allantoin transport in via proton symport (periplasm) | Allantoin [periplasm] + H+ [periplasm] ⇌ H+ [cytosol] + Allantoin [cytosol] | several | - | - | -
D-allose transport via ABC system (periplasm) | ATP C10H12N5O13P3 [cytosol] + H2O [cytosol] + all-D [periplasm] → ADP C10H12N5O10P2 [cytosol] + H+ [cytosol] + all-D [cytosol] + Phosphate [cytosol] | several | - | - | -
Aerobactin transport via ABC system (periplasm) | ATP C10H12N5O13P3 [cytosol] + H2O [cytosol] + arbtn-fe3 [periplasm] → ADP C10H12N5O10P2 [cytosol] + H+ [cytosol] + arbtn-fe3 [cytosol] + Phosphate [cytosol] | several | - | - | -
Arbutin transport via PEP:Pyr PTS (periplasm) | Phosphoenolpyruvate [cytosol] + Arbutin C12H16O7 [periplasm] → Pyruvate [cytosol] + Arbutin 6-phosphate [cytosol] | several | - | - | -
L-ascorbate transport via PEP:Pyr PTS (periplasm) | Phosphoenolpyruvate [cytosol] + ascb-L [periplasm] → Pyruvate [cytosol] + L-ascorbate-6-phosphate [cytosol] | several | - | - | -
L-asparagine reversible transport via proton symport (periplasm) | asn-L [periplasm] + H+ [periplasm] ⇌ H+ [cytosol] + asn-L [cytosol] | several | - | - | -
Arsenite efflux via ATP hydrolysis (periplasm) | Arsenite [cytosol] + ATP C10H12N5O13P3 [cytosol] + H2O [cytosol] → ADP C10H12N5O10P2 [cytosol] + H+ [cytosol] + Arsenite [periplasm] + Phosphate [cytosol] | several | 3.6.3.16 | - | -
L-aspartate transport via ABC system (periplasm) | ATP C10H12N5O13P3 [cytosol] + H2O [cytosol] + asp-L [periplasm] → ADP C10H12N5O10P2 [cytosol] + H+ [cytosol] + asp-L [cytosol] + Phosphate [cytosol] | several | 3.6.3.21 | - | -
Succinate:aspartate antiporter (periplasm) | Succinate [cytosol] + asp-L [periplasm] ⇌ asp-L [cytosol] + Succinate [periplasm] | several | - | - | -
Succinate transport via proton symport (2 H) (periplasm) | 2 H+ [periplasm] + Succinate [periplasm] → Succinate [cytosol] + 2 H+ [cytosol] | several | - | - | -
Citrate transport via succinate antiport (periplasm) | Succinate [cytosol] + Citrate [periplasm] → Succinate [periplasm] + Citrate [cytosol] | several | - | - | -
Citrate transport out via proton antiport (periplasm) | Citrate [cytosol] + H+ [periplasm] → Citrate [periplasm] + H+ [cytosol] | several | - | - | -
Succintate transport via proton symport (3 H) (periplasm) | 3 H+ [periplasm] + Succinate [periplasm] → Succinate [cytosol] + 3 H+ [cytosol] | several | - | - | -
Succinate:fumarate antiporter (periplasm) | Succinate [cytosol] + Fumarate [periplasm] ⇌ Succinate [periplasm] + Fumarate [cytosol] | several | - | - | -
Succinate:malate antiporter (periplasm) | Succinate [cytosol] + mal-L [periplasm] ⇌ Succinate [periplasm] + mal-L [cytosol] | several | - | - | -
Succinate:D-tartrate antiporter (periplasm) | Succinate [cytosol] + tartr-D [periplasm] ⇌ tartr-D [cytosol] + Succinate [periplasm] | several | - | - | -
Aspartate transport via proton symport (2 H) (periplasm) | asp-L [periplasm] + 2 H+ [periplasm] → 2 H+ [cytosol] + asp-L [cytosol] | several | - | - | -
L-aspartate transport in via proton symport (periplasm) | asp-L [periplasm] + H+ [periplasm] → H+ [cytosol] + asp-L [cytosol] | several | - | - | -
Beta-alanine transport in via proton symport (periplasm) | ala-B [periplasm] + H+ [periplasm] → H+ [cytosol] + ala-B [cytosol] | several | - | - | -
Biotin transport via proton symport (periplasm) | Biotin [periplasm] + H+ [periplasm] → H+ [cytosol] + Biotin [cytosol] | several | - | - | -
Butanesulfonate transport via ABC system (periplasm) | ATP C10H12N5O13P3 [cytosol] + H2O [cytosol] + Butanesulfonate [periplasm] → Butanesulfonate [cytosol] + ADP C10H12N5O10P2 [cytosol] + H+ [cytosol] + Phosphate [cytosol] | several | - | - | -
Butyrate transport via proton symport, reversible (periplasm) | Butyrate (n-C4:0) [periplasm] + H+ [periplasm] ⇌ Butyrate (n-C4:0) [cytosol] + H+ [cytosol] | several | - | - | -
Cobinamide transport via ABC system (uptake, periplasm) | ATP C10H12N5O13P3 [cytosol] + H2O [cytosol] + Cobinamide [periplasm] → ADP C10H12N5O10P2 [cytosol] + H+ [cytosol] + Cobinamide [cytosol] + Phosphate [cytosol] | several | 3.6.3.33 | - | -
Cob(1)alamin transport via ABC system (periplasm) | ATP C10H12N5O13P3 [cytosol] + H2O [cytosol] + Cob(I)alamin [periplasm] → ADP C10H12N5O10P2 [cytosol] + H+ [cytosol] + Cob(I)alamin [cytosol] + Phosphate [cytosol] | several | 3.6.3.33 | - | -
L-Cysteinylglycine (Cys-Gly) transport via ABC system (periplasm) | ATP C10H12N5O13P3 [cytosol] + H2O [cytosol] + Cys Gly C5H10N2O3S [periplasm] → ADP C10H12N5O10P2 [cytosol] + H+ [cytosol] + Cys Gly C5H10N2O3S [cytosol] + Phosphate [cytosol] | several | - | - | -
Choline transport via proton symport (periplasm) | Choline C5H14NO [periplasm] + H+ [periplasm] → Choline C5H14NO [cytosol] + H+ [cytosol] | several | - | - | -
CO2 transporter via diffusion (periplasm) | CO2 [periplasm] ⇌ CO2 [cytosol] | several | - | - | -
Coprogen transport via ABC system (periplasm) | ATP C10H12N5O13P3 [cytosol] + H2O [cytosol] + Coprogen [periplasm] → ADP C10H12N5O10P2 [cytosol] + H+ [cytosol] + Phosphate [cytosol] + Coprogen [cytosol] | several | - | - | -
L-carnitine transport via ABC system (periplasm) | ATP C10H12N5O13P3 [cytosol] + H2O [cytosol] + L-Carnitine [periplasm] → ADP C10H12N5O10P2 [cytosol] + H+ [cytosol] + Phosphate [cytosol] + L-Carnitine [cytosol] | several | - | - | -
Carnitine/butyrobetaine antiporter (periplasm) | Gamma-butyrobetaine [cytosol] + L-Carnitine [periplasm] → Gamma-butyrobetaine [periplasm] + L-Carnitine [cytosol] | several | - | - | -
Crotonobetaine transport via ABC system (periplasm) | ATP C10H12N5O13P3 [cytosol] + H2O [cytosol] + Crotonobetaine [periplasm] → ADP C10H12N5O10P2 [cytosol] + H+ [cytosol] + Crotonobetaine [cytosol] + Phosphate [cytosol] | several | - | - | -
Cronobetaine outward transport (H+ antiport) | Crotonobetaine [periplasm] + H+ [periplasm] ⇌ H+ [cytosol] + Crotonobetaine [cytosol] | several | - | - | -
Cyanate transport via proton symport (periplasm) | Cyanate [periplasm] + H+ [periplasm] → H+ [cytosol] + Cyanate [cytosol] | several | - | - | -
D-cysteine uptake via ABC system (periplasm) | ATP C10H12N5O13P3 [cytosol] + H2O [cytosol] + cys-D [periplasm] → cys-D [cytosol] + ADP C10H12N5O10P2 [cytosol] + H+ [cytosol] + Phosphate [cytosol] | several | - | - | -
Cytidine transport in via proton symport (periplasm) | Cytidine [periplasm] + H+ [periplasm] → H+ [cytosol] + Cytidine [cytosol] | several | - | - | -
D-alanine transport in via proton symport (periplasm) | ala-D [periplasm] + H+ [periplasm] → H+ [cytosol] + ala-D [cytosol] | several | - | - | -
M-diaminopimelic acid ABC transport (periplasm) | ATP C10H12N5O13P3 [cytosol] + H2O [cytosol] + Meso-2,6-Diaminoheptanedioate [periplasm] → ADP C10H12N5O10P2 [cytosol] + H+ [cytosol] + Phosphate [cytosol] + Meso-2,6-Diaminoheptanedioate [cytosol] | several | - | - | -
2-dehydro-3-deoxy-D-gluconate transport via proton symport, reversible (periplasm) | 2-Dehydro-3-deoxy-D-gluconate [periplasm] + H+ [periplasm] ⇌ H+ [cytosol] + 2-Dehydro-3-deoxy-D-gluconate [cytosol] | several | - | - | -
Dihydroxyacetone transport via facilitated diffusion (periplasm) | Dihydroxyacetone [periplasm] ⇌ Dihydroxyacetone [cytosol] | several | - | - | -
Deoxyinosine transport in via proton symport (periplasm) | Deoxyinosine [periplasm] + H+ [periplasm] → H+ [cytosol] + Deoxyinosine [cytosol] | several | - | - | -
Dimethyl sulfoxide transport via diffusion (periplasm) | Dimethyl sulfoxide [periplasm] ⇌ Dimethyl sulfoxide [cytosol] | several | - | - | -
D-serine transport in via proton symport (periplasm) | H+ [periplasm] + ser-D [periplasm] → H+ [cytosol] + ser-D [cytosol] | several | - | - | -
Deoxyuridine transport in via proton symport (periplasm) | Deoxyuridine [periplasm] + H+ [periplasm] → H+ [cytosol] + Deoxyuridine [cytosol] | several | - | - | -
Ethanesulfonate transport via ABC system (periplasm) | ATP C10H12N5O13P3 [cytosol] + H2O [cytosol] + Ethanesulfonate [periplasm] → ADP C10H12N5O10P2 [cytosol] + H+ [cytosol] + Ethanesulfonate [cytosol] + Phosphate [cytosol] | several | - | - | -
Fructose-6-phosphate transport via phosphate antiport (periplasm) | 2 Phosphate [cytosol] + D-Fructose 6-phosphate [periplasm] → 2 Phosphate [periplasm] + D-Fructose 6-phosphate [cytosol] | several | - | - | -
Formaldehyde transport via diffusion (periplasm) | Formaldehyde [periplasm] ⇌ Formaldehyde [cytosol] | several | - | - | -
Fructoselysine transport via proton symport (periplasm) | Fructoselysine [periplasm] + H+ [periplasm] → H+ [cytosol] + Fructoselysine [cytosol] | several | - | - | -
D-fructuronate transport via proton symport, reversible (periplasm) | D-Fructuronate [periplasm] + H+ [periplasm] ⇌ H+ [cytosol] + D-Fructuronate [cytosol] | several | - | - | -
Fumarate transport via proton symport (2 H) (periplasm) | Fumarate [periplasm] + 2 H+ [periplasm] → 2 H+ [cytosol] + Fumarate [cytosol] | several | - | - | -
Fumarate transport via proton symport (3 H) (periplasm) | Fumarate [periplasm] + 3 H+ [periplasm] → 3 H+ [cytosol] + Fumarate [cytosol] | several | - | - | -
Sn-glycerol-3-phosphoglycerol transport via ABC system (periplasm) | ATP C10H12N5O13P3 [cytosol] + H2O [cytosol] + Glycerophosphoglycerol [periplasm] → ADP C10H12N5O10P2 [cytosol] + H+ [cytosol] + Glycerophosphoglycerol [cytosol] + Phosphate [cytosol] | several | - | - | -
Sn-glycerol-3-phosphoethanolamine transport via ABC system (periplasm) | ATP C10H12N5O13P3 [cytosol] + H2O [cytosol] + Sn-Glycero-3-phospho-1-inositol [periplasm] → Sn-Glycero-3-phospho-1-inositol [cytosol] + ADP C10H12N5O10P2 [cytosol] + H+ [cytosol] + Phosphate [cytosol] | several | - | - | -
Glucose-6-phosphate transport via phosphate antiport (periplasm) | 2 Phosphate [cytosol] + D-Glucose 6-phosphate [periplasm] → D-Glucose 6-phosphate [cytosol] + 2 Phosphate [periplasm] | several | - | - | -
L-galactonate transport via proton symport (periplasm) | galctn-L [periplasm] + H+ [periplasm] → H+ [cytosol] + galctn-L [cytosol] | several | - | - | -
D-galactonate transport via proton symport (periplasm) | galctn-D [periplasm] + H+ [periplasm] → galctn-D [cytosol] + H+ [cytosol] | several | - | - | -
D-galactarte transport via proton symport, reversible (periplasm) | galct-D [periplasm] + H+ [periplasm] ⇌ H+ [cytosol] + galct-D [cytosol] | several | - | - | -
Galactitol transport via PEP:Pyr PTS (periplasm) | Phosphoenolpyruvate [cytosol] + Galactitol [periplasm] → Pyruvate [cytosol] + Galactitol 1-phosphate [cytosol] | several | - | - | -
D-galacturonate transport via proton symport, reversible (periplasm) | D-Galacturonate [periplasm] + H+ [periplasm] ⇌ D-Galacturonate [cytosol] + H+ [cytosol] | several | - | - | -
D-galactose transport via ABC system (periplasm) | ATP C10H12N5O13P3 [cytosol] + H2O [cytosol] + D-Galactose [periplasm] → ADP C10H12N5O10P2 [cytosol] + H+ [cytosol] + D-Galactose [cytosol] + Phosphate [cytosol] | several | 3.6.3.17 | - | -
D-Glucosamine 6-phosphate transport via phosphate antiport (periplasm) | 2 Phosphate [cytosol] + D-Glucosamine 6-phosphate [periplasm] → D-Glucosamine 6-phosphate [cytosol] + 2 Phosphate [periplasm] | several | - | - | -
D-glucosamine transport via PEP:Pyr PTS (periplasm) | Phosphoenolpyruvate [cytosol] + D-Glucosamine [periplasm] → Pyruvate [cytosol] + D-Glucosamine 6-phosphate [cytosol] | several | - | - | -
D-gluconate transport via proton symport, reversible (periplasm) | D-Gluconate [periplasm] + H+ [periplasm] ⇌ H+ [cytosol] + D-Gluconate [cytosol] | several | - | - | -
D-glucarate transport via proton symport, reversible (periplasm) | D-Glucarate [periplasm] + H+ [periplasm] ⇌ H+ [cytosol] + D-Glucarate [cytosol] | several | - | - | -
D-glucuronate transport via proton symport, reversible (periplasm) | D-Glucuronate [periplasm] + H+ [periplasm] ⇌ H+ [cytosol] + D-Glucuronate [cytosol] | several | - | - | -
D-glucose transport via ABC system (periplasm) | ATP C10H12N5O13P3 [cytosol] + H2O [cytosol] + glc-D [periplasm] → ADP C10H12N5O10P2 [cytosol] + H+ [cytosol] + Phosphate [cytosol] + glc-D [cytosol] | several | 3.6.3.17 | - | -
D-glucose transport via PEP:Pyr PTS (periplasm) | Phosphoenolpyruvate [cytosol] + glc-D [periplasm] → Pyruvate [cytosol] + D-Glucose 6-phosphate [cytosol] | several | - | - | -
D-glucose transport in via proton symport (periplasm) | glc-D [periplasm] + H+ [periplasm] → H+ [cytosol] + glc-D [cytosol] | several | - | - | -
L-glutamine transport via ABC system (periplasm) | ATP C10H12N5O13P3 [cytosol] + H2O [cytosol] + gln-L [periplasm] → ADP C10H12N5O10P2 [cytosol] + H+ [cytosol] + Phosphate [cytosol] + gln-L [cytosol] | several | 3.6.3.21 | - | -
L-glutamate transport via ABC system (periplasm) | ATP C10H12N5O13P3 [cytosol] + H2O [cytosol] + glu-L [periplasm] → ADP C10H12N5O10P2 [cytosol] + H+ [cytosol] + glu-L [cytosol] + Phosphate [cytosol] | several | 3.6.3.21 | - | -
4-aminobutyrate/glutamate antiport (periplasm) | 4-Aminobutanoate [cytosol] + glu-L [periplasm] ⇌ glu-L [cytosol] + 4-Aminobutanoate [periplasm] | several | - | - | -
4-aminobutyrate transport in via proton symport (periplasm) | 4-Aminobutanoate [periplasm] + H+ [periplasm] → H+ [cytosol] + 4-Aminobutanoate [cytosol] | several | - | - | -
L-glutamate transport via proton symport, reversible (periplasm) | glu-L [periplasm] + H+ [periplasm] ⇌ H+ [cytosol] + glu-L [cytosol] | several | - | - | -
Na+/glutamate symport (periplasm) | glu-L [periplasm] + Sodium [periplasm] → glu-L [cytosol] + Sodium [cytosol] | several | - | - | -
Glyceraldehyde facilitated diffusion (periplasm) | D-Glyceraldehyde [periplasm] ⇌ D-Glyceraldehyde [cytosol] | several | - | - | -
Glycine betaine transport via ABC system (periplasm) | ATP C10H12N5O13P3 [cytosol] + H2O [cytosol] + Glycine betaine [periplasm] → ADP C10H12N5O10P2 [cytosol] + H+ [cytosol] + Glycine betaine [cytosol] + Phosphate [cytosol] | several | - | - | -
Glycine betaine transport via proton symport (periplasm) | Glycine betaine [periplasm] + H+ [periplasm] → H+ [cytosol] + Glycine betaine [cytosol] | several | - | - | -
Sn-Glycerol 2-phosphate transport via ABC system (periplasm) | ATP C10H12N5O13P3 [cytosol] + H2O [cytosol] + Glycerol 2-phosphate [periplasm] → ADP C10H12N5O10P2 [cytosol] + H+ [cytosol] + Glycerol 2-phosphate [cytosol] + Phosphate [cytosol] | several | - | - | -
Glycerol-3-phosphate : phosphate antiporter (periplasm) | Phosphate [cytosol] + Glycerol 3-phosphate [periplasm] → Phosphate [periplasm] + Glycerol 3-phosphate [cytosol] | several | - | - | -
D-glycerate transport via proton symport, reversible (periplasm) | (R)-Glycerate [periplasm] + H+ [periplasm] ⇌ H+ [cytosol] + (R)-Glycerate [cytosol] | several | - | - | -
Glycolate transport via proton symport, reversible (periplasm) | Glycolate C2H3O3 [periplasm] + H+ [periplasm] ⇌ H+ [cytosol] + Glycolate C2H3O3 [cytosol] | several | - | - | -
Glycolate transport via sodium symport (periplasm) | Glycolate C2H3O3 [periplasm] + Sodium [periplasm] → Sodium [cytosol] + Glycolate C2H3O3 [cytosol] | several | - | - | -
Glycerol transport via channel (periplasm) | Glycerol [cytosol] ⇌ Glycerol [periplasm] | several | - | - | -
Guanosine transport in via proton symport (periplasm) | Guanosine [periplasm] + H+ [periplasm] → H+ [cytosol] + Guanosine [cytosol] | several | - | - | -
Guanine transport in via proton symport (periplasm) | Guanine [periplasm] + H+ [periplasm] → H+ [cytosol] + Guanine [cytosol] | several | - | - | -
Guanine transport via diffusion (periplasm) | Guanine [periplasm] ⇌ Guanine [cytosol] | several | - | - | -
H2O transport via diffusion (periplasm) | H2O [periplasm] ⇌ H2O [cytosol] | several | - | - | -
H2s transport (periplasm) | Hydrogen sulfide [cytosol] → Hydrogen sulfide [periplasm] | several | - | - | -
Hydrogen transport diffusion (periplasm) | Hydrogen [periplasm] ⇌ Hydrogen [cytosol] | several | - | - | -
3-hydroxycinnamic acid transport via proton symport, reversible (periplasm) | 3-hydroxycinnamic acid [periplasm] + H+ [periplasm] ⇌ H+ [cytosol] + 3-hydroxycinnamic acid [cytosol] | several | - | - | -
Hexanoate transport via proton symport, reversible (periplasm) | H+ [periplasm] + Hexanoate (n-C6:0) [periplasm] ⇌ Hexanoate (n-C6:0) [cytosol] + H+ [cytosol] | several | - | - | -
L-histidine reversible transport via proton symport (periplasm) | H+ [periplasm] + his-L [periplasm] ⇌ H+ [cytosol] + his-L [cytosol] | several | - | - | -
L-homoserineserine efflux via proton symport | hom-L [cytosol] + H+ [periplasm] → H+ [cytosol] + hom-L [periplasm] | several | - | - | -
Hypoxanthine transport (periplasm) | Hypoxanthine [periplasm] ⇌ Hypoxanthine [cytosol] | several | - | - | -
L-idonate transport via proton symport, reversible (periplasm) | H+ [periplasm] + idon-L [periplasm] ⇌ idon-L [cytosol] + H+ [cytosol] | several | 3.6.3 | - | -
L-isoleucine transport via ABC system (periplasm) | ATP C10H12N5O13P3 [cytosol] + H2O [cytosol] + ile-L [periplasm] → ADP C10H12N5O10P2 [cytosol] + H+ [cytosol] + Phosphate [cytosol] + ile-L [cytosol] | several | - | - | -
L-isoleucine reversible transport via proton symport (periplasm) | H+ [periplasm] + ile-L [periplasm] ⇌ H+ [cytosol] + ile-L [cytosol] | several | - | - | -
Na+/myo-inositol symporter (periplasm) | Myo-Inositol [periplasm] + Sodium [periplasm] → Sodium [cytosol] + Myo-Inositol [cytosol] | several | - | - | -
Isethionate transport via ABC system (periplasm) | ATP C10H12N5O13P3 [cytosol] + H2O [cytosol] + Isethionic acid [periplasm] → ADP C10H12N5O10P2 [cytosol] + H+ [cytosol] + Isethionic acid [cytosol] + Phosphate [cytosol] | several | - | - | -
KDO(2)-lipid IV A transport via ABC system (periplasm) | ATP C10H12N5O13P3 [cytosol] + H2O [cytosol] + KDO(2)-lipid IV(A) [cytosol] → ADP C10H12N5O10P2 [cytosol] + H+ [cytosol] + Phosphate [cytosol] + KDO(2)-lipid IV(A) [periplasm] | several | - | - | -

Subsystem: Transport, Inner Membrane